Biosynthesis of secondary metabolites in Yarrowia lipolytica (part 2 of 4)
Subsystem of v4.1.2 (Halion1/dFBA-Y.lipo), a genome-scale metabolic model of Yarrowia lipolytica. It holds 401 reactions and 246 genes.

103. argininosuccinate synthase, EC 6.3.4.5
   ATP + L-aspartate + L-citrulline <-> (N(omega)-L-arginino)succinic acid + AMP + diphosphate + H+  (cytoplasm)
   Evidence: PMID 35347
   Note: Identified by MENECO to produce biomass components

104. ornithine decarboxylase, EC 4.1.1.17
   H+ + ornithine -> carbon dioxide + putrescine  (cytoplasm)
   Genes: YALI0B11330g
   Note: Reaction included due to bidirectional BLAST with S. cerevisiae gene, added by getModelFromHomology

105. histidinol-phosphatase, EC 3.1.3.15
   H2O + L-histidinol phosphate -> phosphate + L-histidinol  (cytoplasm)
   Genes: YALI0E05049g
   Note: Identified by MENECO to produce biomass components

106. histidinol dehydrogenase, EC 1.1.1.23, 3.5.4.19, 3.6.1.31
   H2O + 2 NAD + L-histidinol -> 3 H+ + L-histidine + 2 NADH  (cytoplasm)
   Genes: YALI0A15950g
   Note: Reaction included due to bidirectional BLAST with S. cerevisiae gene, added by getModelFromHomology

107. L-aminoadipate-semialdehyde dehydrogenase (NADPH), EC 1.2.1.31, 1.2.1.95, 2.7.8.7
   ATP + H+ + L-2-aminoadipate + NADPH -> AMP + diphosphate + L-allysine + NADP(+)  (cytoplasm)
   Genes: YALI0E06457g and YALI0E09306g
   Evidence: PMID 3928261
   Note: Reaction included due to orthology with S. cerevisiae gene, added by getModelFromHomology

108. shikimate kinase, EC 1.1.1.25, 2.5.1.19, 2.7.1.71, 4.2.1.10, 4.2.3.4
   ATP + shikimate -> 3-phosphoshikimic acid + ADP + H+  (cytoplasm)
   Genes: YALI0F12639g
   Evidence: PMID 6355828
   Note: Reaction included due to orthology and bidirectional BLAST with S. cerevisiae gene, added by getModelFromHomology

109. transaldolase, EC 2.2.1.2
   glyceraldehyde 3-phosphate + sedoheptulose 7-phosphate <-> D-erythrose 4-phosphate + D-fructose 6-phosphate  (cytoplasm)
   Genes: YALI0F15587g
   Evidence: PMID 8300619
   Note: Reaction included due to orthology and bidirectional BLAST with S. cerevisiae gene, added by getModelFromHomology

110. transketolase 2, EC 2.2.1.1
   D-erythrose 4-phosphate + D-xylulose 5-phosphate <-> D-fructose 6-phosphate + glyceraldehyde 3-phosphate  (cytoplasm)
   Genes: YALI0E06479g
   Note: Reaction included due to orthology and bidirectional BLAST with S. cerevisiae gene, added by getModelFromHomology

111. glucose-6-phosphate isomerase, EC 5.3.1.9
   D-glucose 6-phosphate <-> D-fructose 6-phosphate  (cytoplasm)
   Genes: YALI0F07711g
   Evidence: PMID 8435847
   Note: Reaction included due to orthology and bidirectional BLAST with S. cerevisiae gene, added by getModelFromHomology

112. mannose-6-phosphate isomerase, EC 5.3.1.8
   D-mannose 6-phosphate <-> D-fructose 6-phosphate  (cytoplasm)
   Genes: YALI0B18348g
   Note: Reaction included due to orthology and bidirectional BLAST with S. cerevisiae gene, added by getModelFromHomology

113. phosphofructokinase, EC 2.7.1.11
   ATP + D-fructose 6-phosphate -> ADP + D-fructose 1,6-bisphosphate + H+  (cytoplasm)
   Genes: YALI0D16357g and YALI0D16357g
   Evidence: PMID 3007939
   Note: Reaction included due to bidirectional BLAST with S. cerevisiae gene, added by getModelFromHomology

114. fructose-bisphosphatase, EC 3.1.3.11
   D-fructose 1,6-bisphosphate + H2O -> D-fructose 6-phosphate + phosphate  (cytoplasm)
   Genes: YALI0A15972g
   Note: Reaction included due to orthology and bidirectional BLAST with S. cerevisiae gene, added by getModelFromHomology

115. glyceraldehyde-3-phosphate dehydrogenase, EC 1.2.1.12
   glyceraldehyde 3-phosphate + NAD + phosphate <-> 1,3-bisphospho-D-glycerate + H+ + NADH  (cytoplasm)
   Genes: YALI0C06369g
   Evidence: PMID 3905788
   Note: Reaction included due to orthology and bidirectional BLAST with S. cerevisiae gene, added by getModelFromHomology

116. diphosphoglyceromutase, EC 5.4.2.11
   1,3-bisphospho-D-glycerate <-> 2,3-bisphospho-D-glyceric acid + H+  (cytoplasm)
   Genes: YALI0B02728g
   Evidence: PMID 6313356
   Note: Reaction included due to orthology and bidirectional BLAST with S. cerevisiae gene, added by getModelFromHomology

117. phosphoglycerate kinase, EC 2.7.2.3
   1,3-bisphospho-D-glycerate + ADP <-> 3-phosphoglycerate + ATP  (cytoplasm)
   Genes: YALI0D12400g
   Evidence: PMID 6347186
   Note: Reaction included due to bidirectional BLAST with S. cerevisiae gene, added by getModelFromHomology

118. phosphoglycerate mutase, EC 5.4.2.11
   3-phosphoglycerate <-> 2-phospho-D-glyceric acid  (cytoplasm)
   Genes: YALI0B02728g
   Evidence: PMID 3033435
   Note: Reaction included due to orthology and bidirectional BLAST with S. cerevisiae gene, added by getModelFromHomology

119. transketolase 1, EC 2.2.1.1
   D-xylulose 5-phosphate + ribose-5-phosphate <-> glyceraldehyde 3-phosphate + sedoheptulose 7-phosphate  (cytoplasm)
   Genes: YALI0E06479g
   Evidence: PMID 8268320
   Note: Reaction included due to orthology and bidirectional BLAST with S. cerevisiae gene, added by getModelFromHomology

120. triose-phosphate isomerase, EC 5.3.1.1
   dihydroxyacetone phosphate <-> glyceraldehyde 3-phosphate  (cytoplasm)
   Genes: YALI0F05214g
   Evidence: PMID 6759603
   Note: Reaction included due to orthology and bidirectional BLAST with S. cerevisiae gene, added by getModelFromHomology

121. phosphofructokinase (s7p), EC 2.7.1.11
   ATP + sedoheptulose 7-phosphate -> ADP + H+ + sedoheptulose 1,7-bisphosphate  (cytoplasm)
   Genes: YALI0D16357g and YALI0D16357g
   Note: Reaction included due to bidirectional BLAST with S. cerevisiae gene, added by getModelFromHomology

122. sedoheptulose bisphosphatase, EC 3.1.3.37
   sedoheptulose 1,7-bisphosphate -> phosphate + sedoheptulose 7-phosphate  (cytoplasm)
   Genes: YALI0D09229g
   Evidence: PMID 21663798, 22672422
   Note: Reaction included due to orthology and bidirectional BLAST with S. cerevisiae gene, added by getModelFromHomology

123. ATP phosphoribosyltransferase, EC 2.4.2.17
   ATP + PRPP -> diphosphate + 5-phosphoribosyl-ATP  (cytoplasm)
   Genes: YALI0C05170g
   Note: Reaction included due to bidirectional BLAST with S. cerevisiae gene, added by getModelFromHomology

124. phosphoribosyl-ATP pyrophosphatase, EC 1.1.1.23, 3.5.4.19, 3.6.1.31
   H2O + 5-phosphoribosyl-ATP -> diphosphate + H+ + 1-(5-phosphoribosyl)-5'-AMP  (cytoplasm)
   Genes: YALI0A15950g
   Note: Reaction included due to bidirectional BLAST with S. cerevisiae gene, added by getModelFromHomology

125. phosphoribosyl-AMP cyclohydrolase, EC 1.1.1.23, 3.5.4.19, 3.6.1.31
   H2O + 1-(5-phosphoribosyl)-5'-AMP -> 1-(5-phospho-D-ribosyl)-5-[(5-phospho-D-ribosylamino)methylideneamino]imidazole-4-carboxamide  (cytoplasm)
   Genes: YALI0A15950g
   Evidence: PMID 7049842
   Note: Reaction included due to bidirectional BLAST with S. cerevisiae gene, added by getModelFromHomology

126. 1-(5-phosphoribosyl)-5-[(5-phosphoribosylamino)methylideneamino)imidazole-4-carboxamide isomerase, EC 5.3.1.16
   1-(5-phospho-D-ribosyl)-5-[(5-phospho-D-ribosylamino)methylideneamino]imidazole-4-carboxamide -> 5-[(5-phospho-1-deoxy-D-ribulos-1-ylamino)methylideneamino]-1-(5-phospho-D-ribosyl)imidazole-4-carboxamide  (cytoplasm)
   Genes: YALI0F05192g
   Note: Reaction included due to orthology and bidirectional BLAST with S. cerevisiae gene, added by getModelFromHomology

127. Imidazole-glycerol-3-phosphate synthase, EC 2.4.2.-, 4.1.3.-
   5-[(5-phospho-1-deoxy-D-ribulos-1-ylamino)methylideneamino]-1-(5-phospho-D-ribosyl)imidazole-4-carboxamide + L-glutamine -> AICAR + D-erythro-1-(imidazol-4-yl)glycerol 3-phosphate + H+ + L-glutamate  (cytoplasm)
   Genes: YALI0C07128g
   Note: Reaction included due to orthology and bidirectional BLAST with S. cerevisiae gene, added by getModelFromHomology

128. imidazoleglycerol-phosphate dehydratase, EC 4.2.1.19
   D-erythro-1-(imidazol-4-yl)glycerol 3-phosphate -> 3-(imidazol-4-yl)-2-oxopropyl dihydrogen phosphate + H2O  (cytoplasm)
   Genes: YALI0E33957g
   Note: Reaction included due to orthology and bidirectional BLAST with S. cerevisiae gene, added by getModelFromHomology

129. guanine phosphoribosyltransferase, EC 2.4.2.8
   guanine + PRPP -> diphosphate + GMP  (cytoplasm)
   Genes: YALI0E16753g
   Note: Reaction included due to orthology and bidirectional BLAST with S. cerevisiae gene, added by getModelFromHomology

130. hypoxanthine phosphoribosyltransferase (Hypoxanthine), EC 2.4.2.8
   hypoxanthine + PRPP -> diphosphate + IMP  (cytoplasm)
   Genes: YALI0E16753g
   Note: Reaction included due to orthology and bidirectional BLAST with S. cerevisiae gene, added by getModelFromHomology

131. phosphoribosylpyrophosphate amidotransferase, EC 2.4.2.14
   H2O + L-glutamine + PRPP -> 5-phosphoribosylamine + diphosphate + L-glutamate  (cytoplasm)
   Genes: YALI0B15304g
   Note: Reaction included due to orthology and bidirectional BLAST with S. cerevisiae gene, added by getModelFromHomology

132. ribulose 5-phosphate 3-epimerase, EC 5.1.3.1
   D-ribulose 5-phosphate <-> D-xylulose 5-phosphate  (cytoplasm)
   Genes: YALI0C11880g
   Evidence: PMID 9032985
   Note: Reaction included due to orthology and bidirectional BLAST with S. cerevisiae gene, added by getModelFromHomology

133. isopentenyl-diphosphate D-isomerase, EC 5.3.3.2
   isopentenyl diphosphate <-> prenyl diphosphate  (cytoplasm)
   Genes: YALI0F04015g
   Note: Reaction included due to orthology and bidirectional BLAST with S. cerevisiae gene, added by getModelFromHomology

134. mevalonate kinase (ctp), EC 2.7.1.36
   (R)-mevalonate + CTP -> (R)-5-phosphomevalonic acid + CDP + H+  (cytoplasm)
   Genes: YALI0B16038g
   Note: Reaction included due to orthology with S. cerevisiae gene, added by getModelFromHomology

135. nucleoside diphosphate kinase, EC 2.7.4.6
   ATP + CDP -> ADP + CTP  (cytoplasm)
   Genes: YALI0F09229g
   Note: Reaction included due to orthology with S. cerevisiae gene, added by getModelFromHomology

136. mevalonate kinase (gtp), EC 2.7.1.36
   (R)-mevalonate + GTP -> (R)-5-phosphomevalonic acid + GDP + H+  (cytoplasm)
   Genes: YALI0B16038g
   Note: Reaction included due to orthology with S. cerevisiae gene, added by getModelFromHomology

137. mevalonate kinase (UTP), EC 2.7.1.36
   (R)-mevalonate + UTP -> (R)-5-phosphomevalonic acid + H+ + UDP  (cytoplasm)
   Genes: YALI0B16038g
   Note: Reaction included due to orthology with S. cerevisiae gene, added by getModelFromHomology

138. acetyl-CoA carboxylase, reaction, EC 6.3.4.14
   acetyl-CoA + ATP + bicarbonate -> ADP + H+ + malonyl-CoA + phosphate  (cytoplasm)
   Genes: YALI0E30591g and YALI0C11407g
   Note: Reaction included due to orthology and bidirectional BLAST with S. cerevisiae gene, added by getModelFromHomology

139. malate synthase, EC 2.3.3.9
   acetyl-CoA + glyoxylate + H2O -> (S)-malate + coenzyme A + H+  (cytoplasm)
   Genes: YALI0D19140g or YALI0E15708g

140. 2-deoxy-D-arabino-heptulosonate 7-phosphate synthetase, EC 2.5.1.54
   D-erythrose 4-phosphate + H2O + phosphoenolpyruvate -> 7-phospho-2-dehydro-3-deoxy-D-arabino-heptonic acid + phosphate  (mitochondrion)
   Genes: YALI0B20020g or YALI0C06952g

141. 2-hexaprenyl-6-methoxyphenol monooxygenase, EC 1.14.13.-, 2.1.1.114, 2.1.1.201, 2.1.1.64, 2.7.-.-
   2-hexaprenyl-6-methoxyphenol + oxygen -> 2-hexaprenyl-6-methoxy-1,4-benzoquinone + H2O  (mitochondrion)
   Genes: YALI0F27247g and YALI0B15664g and YALI0A09042g and YALI0F27313g and YALI0C18205g and YALI0B15884g and YALI0E15224g
   Evidence: PMID 15792955
   Note: Reaction included due to orthology and bidirectional BLAST with S. cerevisiae gene, added by getModelFromHomology, manual curated grRules

142. 2-hexaprenyl-6-methoxy-1,4-benzoquinone methyltransferase, EC 1.14.13.-, 2.1.1.114, 2.1.1.201, 2.1.1.64, 2.7.-.-
   2-hexaprenyl-6-methoxy-1,4-benzoquinone + S-adenosyl-L-methionine -> 2-hexaprenyl-6-methoxy-3-methyl-1,4-benzoquinone + H+ + S-adenosyl-L-homocysteine  (mitochondrion)
   Genes: YALI0F27247g and YALI0B15664g and YALI0A09042g and YALI0F27313g and YALI0C18205g and YALI0B15884g and YALI0E15224g
   Evidence: PMID 15792955
   Note: Reaction included due to orthology and bidirectional BLAST with S. cerevisiae gene, added by getModelFromHomology, manual curated grRules

143. quinone oxidoreductase, EC 1.14.13.-, 2.1.1.114, 2.1.1.201, 2.1.1.64, 2.7.-.-
   2-hexaprenyl-6-methoxy-3-methyl-1,4-benzoquinone + H+ + NADH + oxygen -> 2-hexaprenyl-5-hydroxy-6-methoxy-3-methyl-1,4-benzoquinone + H2O + NAD  (mitochondrion)
   Genes: YALI0F27247g and YALI0B15664g and YALI0A09042g and YALI0F27313g and YALI0C18205g and YALI0B15884g and YALI0E15224g
   Note: Reaction included due to orthology and bidirectional BLAST with S. cerevisiae gene, added by getModelFromHomology, manual curated grRules

144. hexaprenyldihydroxybenzoate methyltransferase, EC 1.14.13.-, 2.1.1.114, 2.1.1.201, 2.1.1.64, 2.7.-.-
   2-hexaprenyl-5-hydroxy-6-methoxy-3-methyl-1,4-benzoquinone + H+ + S-adenosyl-L-methionine -> S-adenosyl-L-homocysteine + ubiquinol-6  (mitochondrion)
   Genes: YALI0F27247g and YALI0B15664g and YALI0A09042g and YALI0F27313g and YALI0C18205g and YALI0B15884g and YALI0E15224g
   Note: Reaction included due to orthology and bidirectional BLAST with S. cerevisiae gene, added by getModelFromHomology, manual curated grRules

145. 2-oxo-4-methyl-3-carboxypentanoate decarboxylation, EC 2.6.1.42
   (2S)-2-isopropyl-3-oxosuccinate + H+ -> 4-methyl-2-oxopentanoate + carbon dioxide  (mitochondrion)
   Genes: YALI0D01265g
   Note: Reaction included due to orthology and bidirectional BLAST with S. cerevisiae gene, added by getModelFromHomology

146. leucine transaminase, EC 2.6.1.42
   2-oxoglutarate + L-leucine <-> 4-methyl-2-oxopentanoate + L-glutamate  (mitochondrion)
   Genes: YALI0D01265g
   Evidence: PMID 8798704
   Note: Reaction included due to orthology and bidirectional BLAST with S. cerevisiae gene, added by getModelFromHomology

147. acteylornithine transaminase, EC 2.6.1.11
   2-acetamido-5-oxopentanoate + L-glutamate -> 2-oxoglutarate + N(2)-acetyl-L-ornithine  (mitochondrion)
   Genes: YALI0D22847g
   Note: Reaction included due to orthology and bidirectional BLAST with S. cerevisiae gene, added by getModelFromHomology

148. isoleucine transaminase, EC 2.6.1.42
   2-oxoglutarate + L-isoleucine <-> (S)-3-methyl-2-oxopentanoate + L-glutamate  (mitochondrion)
   Genes: YALI0D01265g
   Evidence: PMID 8798704
   Note: Reaction included due to orthology and bidirectional BLAST with S. cerevisiae gene, added by getModelFromHomology

149. aspartate transaminase, EC 2.6.1.1
   L-glutamate + oxaloacetate -> 2-oxoglutarate + L-aspartate  (mitochondrion)
   Genes: YALI0B02178g or YALI0F29337g
   Evidence: PMID 1482685
   Note: Reaction included due to orthology with S. cerevisiae gene

150. L-erythro-4-hydroxyglutamate:2-oxoglutarate aminotransferase, EC 2.6.1.1
   2-oxoglutarate + erythro-4-hydroxy-L-glutamic acid -> L-glutamate + 4-hydroxy-2-oxoglutarate  (mitochondrion)
   Genes: YALI0B02178g or YALI0F29337g
   Note: Reaction included due to orthology with S. cerevisiae gene

151. glutamyl-tRNA synthetase, EC 6.1.1.17
   ATP + L-glutamate + tRNA(Glu), mitchondrial -> AMP + diphosphate + Glu-tRNA(Glu)  (mitochondrion)
   Genes: YALI0E17919g
   Evidence: PMID 7607232
   Note: Reaction included due to orthology and bidirectional BLAST with S. cerevisiae gene, added by getModelFromHomology

152. N-acteylglutamate synthase, EC 2.3.1.1, 2.3.1.35
   acetyl-CoA + L-glutamate -> coenzyme A + H+ + N-acetyl-L-glutamate  (mitochondrion)
   Genes: YALI0E13057g
   Note: Reaction included due to bidirectional BLAST with S. cerevisiae gene, added by getModelFromHomology

153. acetylglutamate kinase, EC 1.2.1.38, 2.7.2.8
   ATP + N-acetyl-L-glutamate -> ADP + N-acetyl-L-gamma-glutamyl phosphate  (mitochondrion)
   Genes: YALI0B17666g
   Note: Reaction included due to orthology and bidirectional BLAST with S. cerevisiae gene, added by getModelFromHomology

154. N-acetyl-g-glutamyl-phosphate reductase, EC 1.2.1.38, 2.7.2.8
   H+ + N-acetyl-L-gamma-glutamyl phosphate + NADPH -> 2-acetamido-5-oxopentanoate + NADP(+) + phosphate  (mitochondrion)
   Genes: YALI0B17666g
   Note: Reaction included due to orthology and bidirectional BLAST with S. cerevisiae gene, added by getModelFromHomology

155. aldehyde dehydrogenase (acetylaldehyde, NADP), EC 1.2.1.5
   acetaldehyde + H2O + NADP(+) -> acetate + 2 H+ + NADPH  (mitochondrion)
   Genes: YALI0C03025g or YALI0D07942g or YALI0E00264g or YALI0F04444g
   Evidence: PMID 15256563
   Note: Reaction included due to orthology with S. cerevisiae gene, added by getModelFromHomology

156. acetyl-CoA synthetase, EC 6.2.1.1
   acetate + ATP + coenzyme A -> acetyl-CoA + AMP + diphosphate  (mitochondrion)
   Genes: YALI0F05962g
   Note: Reaction included due to bidirectional BLAST with S. cerevisiae gene, added by getModelFromHomology

157. 2-isopropylmalate synthase, EC 2.3.3.13
   3-methyl-2-oxobutanoate + acetyl-CoA + H2O -> coenzyme A + H+ + 2-isopropylmalate  (mitochondrion)
   Genes: YALI0B07447g
   Evidence: PMID 6090272
   Note: Reaction included due to bidirectional BLAST with S. cerevisiae gene, added by getModelFromHomology

158. acetyl-CoA C-acetyltransferase, EC 2.3.1.9
   2 acetyl-CoA -> acetoacetyl-CoA + coenzyme A  (mitochondrion)
   Genes: YALI0B08536g or YALI0E11099g

159. hydroxymethylglutaryl CoA synthase, EC 2.3.3.10
   acetoacetyl-CoA + acetyl-CoA + H2O -> 3-hydroxy-3-methylglutaryl-CoA + coenzyme A + H+  (mitochondrion)
   Genes: YALI0F30481g
   Note: Reaction included due to orthology and bidirectional BLAST with S. cerevisiae gene, added by getModelFromHomology

160. acetyl-Coa carboxylase, EC 6.3.4.14, 6.4.1.2
   acetyl-CoA + ATP + bicarbonate -> ADP + H+ + phosphate + malonyl-CoA  (mitochondrion)
   Genes: YALI0C11407g
   Evidence: PMID 14761959
   Note: Reaction included due to bidirectional BLAST with S. cerevisiae gene, added by getModelFromHomology

161. citrate synthase, EC 2.3.3.1
   acetyl-CoA + H2O + oxaloacetate -> citrate + coenzyme A + H+  (mitochondrion)
   Genes: YALI0E00638g or YALI0E02684g
   Evidence: PMID 9140965
   Note: Reaction included due to orthology and bidirectional BLAST with S. cerevisiae gene, added by getModelFromHomology

162. citrate to cis-aconitate(3-), EC 4.2.1.3
   citrate <-> cis-aconitate + H2O  (mitochondrion)
   Genes: YALI0D09361g or YALI0E14949g
   Evidence: PMID 21623372

163. cis-aconitate(3-) to isocitrate, EC 4.2.1.3
   cis-aconitate + H2O <-> isocitrate  (mitochondrion)
   Genes: YALI0D09361g or YALI0E14949g
   Evidence: PMID 21623372

164. isocitrate dehydrogenase (NAD+), EC 1.1.1.41
   isocitrate + NAD -> 2-oxoglutarate + carbon dioxide + NADH  (mitochondrion)
   Genes: YALI0D06303g or (YALI0E05137g and YALI0D06303g) or YALI0E05137g
   Evidence: PMID 1644826

165. oxoglutarate dehydrogenase (lipoamide), EC 1.2.4.2, 1.8.1.4, 2.3.1.61
   2-oxoglutarate + H+ + lipoamide -> carbon dioxide + S(8)-succinyldihydrolipoamide  (mitochondrion)
   Genes: YALI0E16929g and YALI0D20768g and YALI0E33517g
   Evidence: PMID 10224250
   Note: Reaction included due to bidirectional BLAST with S. cerevisiae gene, added by getModelFromHomology

166. oxoglutarate dehydrogenase (dihydrolipoamide S-succinyltransferase), EC 1.2.4.2, 1.8.1.4, 2.3.1.61
   coenzyme A + S(8)-succinyldihydrolipoamide -> dihydrolipoamide + succinyl-CoA  (mitochondrion)
   Genes: YALI0E16929g and YALI0D20768g and YALI0E33517g
   Evidence: PMID 2178788
   Note: Reaction included due to bidirectional BLAST with S. cerevisiae gene, added by getModelFromHomology

167. glycine-cleavage complex (lipoamide), EC 1.2.4.2, 1.4.4.2, 1.8.1.4, 2.1.2.10, 2.3.1.61
   dihydrolipoamide + NAD -> H+ + lipoamide + NADH  (mitochondrion)
   Genes: YALI0E00242g and YALI0F02849g and YALI0D20768g and YALI0A09856g
   Note: Reaction included due to orthology and bidirectional BLAST with S. cerevisiae gene, added by getModelFromHomology, manual curated grRules

168. glycine-cleavage complex (lipoamide), EC 1.4.4.2, 1.8.1.4, 2.1.2.10
   H+ + L-glycine + lipoamide -> carbon dioxide + S(8)-aminomethyldihydrolipoamide  (mitochondrion)
   Genes: YALI0E00242g and YALI0F02849g and YALI0D20768g and YALI0A09856g
   Note: Reaction included due to orthology and bidirectional BLAST with S. cerevisiae gene, added by getModelFromHomology, manual curated grRules

169. glycine-cleavage system (lipoamide), EC 1.4.4.2, 1.8.1.4, 2.1.2.10
   S(8)-aminomethyldihydrolipoamide + THF -> 5,10-methylenetetrahydrofolate + ammonium + dihydrolipoamide  (mitochondrion)
   Genes: YALI0E00242g and YALI0F02849g and YALI0D20768g and YALI0A09856g
   Note: Reaction included due to orthology and bidirectional BLAST with S. cerevisiae gene, added by getModelFromHomology, manual curated grRules

170. 3-methyl-2-oxobutanoate hydroxymethyltransferase, EC 2.1.2.11
   3-methyl-2-oxobutanoate + 5,10-methylenetetrahydrofolate + H2O -> 2-dehydropantoate + THF  (mitochondrion)
   Genes: YALI0B18898g
   Note: Reaction included due to orthology and bidirectional BLAST with S. cerevisiae gene, added by getModelFromHomology

171. glycine cleavage system, EC 1.4.4.2, 1.8.1.4, 2.1.2.10
   L-glycine + NAD + THF -> 5,10-methylenetetrahydrofolate + ammonium + carbon dioxide + NADH  (mitochondrion)
   Genes: YALI0E00242g and YALI0F02849g and YALI0D20768g and YALI0A09856g
   Note: Reaction included due to orthology and bidirectional BLAST with S. cerevisiae gene, added by getModelFromHomology, manual curated grRules

172. glycine hydroxymethyltransferase, EC 2.1.2.1
   L-serine + THF <-> 5,10-methylenetetrahydrofolate + H2O + L-glycine  (mitochondrion)
   Genes: YALI0D22484g or YALI0E16346g
   Evidence: PMID 22672422, 8852837

173. 5-aminolevulinate synthase, EC 2.3.1.37
   H+ + L-glycine + succinyl-CoA -> 5-aminolevulinate + carbon dioxide + coenzyme A  (mitochondrion)
   Genes: YALI0C06083g
   Note: Reaction included due to orthology and bidirectional BLAST with S. cerevisiae gene, added by getModelFromHomology

174. glycine-cleavage complex (lipoylprotein), EC 1.4.4.2, 1.8.1.4, 2.1.2.10
   H+ + L-glycine + lipoylprotein -> carbon dioxide + S(8)-aminomethyldihydrolipoylprotein  (mitochondrion)
   Genes: YALI0E00242g and YALI0F02849g and YALI0D20768g and YALI0A09856g
   Note: Reaction included due to orthology and bidirectional BLAST with S. cerevisiae gene, added by getModelFromHomology, manual curated grRules

175. glycine-cleavage complex (lipoylprotein), EC 1.4.4.2, 1.8.1.4, 2.1.2.10
   S(8)-aminomethyldihydrolipoylprotein + THF -> 5,10-methylenetetrahydrofolate + ammonium + dihydrolipoylprotein  (mitochondrion)
   Genes: YALI0E00242g and YALI0F02849g and YALI0D20768g and YALI0A09856g
   Note: Reaction included due to orthology and bidirectional BLAST with S. cerevisiae gene, added by getModelFromHomology, manual curated grRules

176. glycine-cleavage complex (lipoylprotein), EC 1.4.4.2, 1.8.1.4, 2.1.2.10
   dihydrolipoylprotein + NAD -> H+ + lipoylprotein + NADH  (mitochondrion)
   Genes: YALI0E00242g and YALI0F02849g and YALI0D20768g and YALI0A09856g
   Note: Reaction included due to orthology and bidirectional BLAST with S. cerevisiae gene, added by getModelFromHomology, manual curated grRules

177. succinate-CoA ligase (ADP-forming), EC 6.2.1.5
   ADP + phosphate + succinyl-CoA -> ATP + coenzyme A + succinate  (mitochondrion)
   Genes: YALI0D04741g and YALI0E24013g
   Evidence: PMID 9874242
   Note: Reaction included due to orthology and bidirectional BLAST with S. cerevisiae gene, added by getModelFromHomology

178. succinate dehydrogenase (ubiquinone-6), EC 1.3.5.1
   succinate + ubiquinone-6 <-> fumarate + ubiquinol-6  (mitochondrion)
   Genes: YALI0A14784g and YALI0D11374g and YALI0E29667g and YALI0D23397g
   Evidence: PMID 9929002
   Note: Reaction included due to orthology and bidirectional BLAST with S. cerevisiae gene, added by getModelFromHomology, manual curated grRules

179. fumarase, EC 4.2.1.2
   fumarate + H2O <-> (S)-malate  (mitochondrion)
   Genes: YALI0C06776g
   Evidence: PMID 9627400
   Note: Reaction included due to orthology and bidirectional BLAST with S. cerevisiae gene, added by getModelFromHomology

180. malate dehydrogenase, EC 1.1.1.37
   (S)-malate + NAD <-> H+ + NADH + oxaloacetate  (mitochondrion)
   Genes: YALI0D16753g or YALI0E14190g
   Evidence: PMID 9175438

181. 2-methylcitrate synthase, EC 2.3.3.1
   H2O + oxaloacetate + propionyl-CoA -> 2-methylcitrate + coenzyme A + H+  (mitochondrion)
   Genes: YALI0E00638g or YALI0E02684g
   Evidence: PMID 16332871

182. valine transaminase, mitochondiral, EC 2.6.1.42
   2-oxoglutarate + L-valine <-> 3-methyl-2-oxobutanoate + L-glutamate  (mitochondrion)
   Genes: YALI0D01265g
   Evidence: PMID 9748245
   Note: Reaction included due to orthology and bidirectional BLAST with S. cerevisiae gene, added by getModelFromHomology

183. ornithine transacetylase, EC 2.3.1.1, 2.3.1.35
   L-glutamate + N(2)-acetyl-L-ornithine -> N-acetyl-L-glutamate + ornithine  (mitochondrion)
   Genes: YALI0E13057g
   Note: Reaction included due to bidirectional BLAST with S. cerevisiae gene, added by getModelFromHomology

184. isocitrate dehydrogenase, EC 1.1.1.42
   isocitrate + NADP(+) -> 2-oxoglutarate + carbon dioxide + NADPH  (mitochondrion)
   Genes: YALI0F04095g
   Evidence: PMID 1989987, 8099357
   Note: Reaction included due to bidirectional BLAST with S. cerevisiae gene, added by getModelFromHomology

185. aldehyde dehydrogenase (indole-3-acetaldehyde, NADP), EC 1.2.1.5
   H2O + indol-3-ylacetaldehyde + NADP(+) -> 2 H+ + indole-3-acetate + NADPH  (mitochondrion)
   Genes: YALI0C03025g or YALI0D07942g or YALI0E00264g or YALI0F04444g
   Evidence: PMID 9675847
   Note: Reaction included due to orthology with S. cerevisiae gene, added by getModelFromHomology

186. 3-isopropylmalate dehydratase, EC 4.2.1.33
   (2R,3S)-3-isopropylmalate <-> 2-isopropylmaleic acid + H2O  (cytoplasm)
   Genes: YALI0B01364g
   Evidence: PMID 3071717
   Note: Reaction included due to orthology and bidirectional BLAST with S. cerevisiae gene, added by getModelFromHomology

187. 3-isopropylmalate dehydrogenase, EC 1.1.1.85
   (2R,3S)-3-isopropylmalate + NAD -> (2S)-2-isopropyl-3-oxosuccinate + H+ + NADH  (cytoplasm)
   Genes: YALI0C00407g
   Evidence: PMID 6297759
   Note: Identified by MENECO to produce biomass components

188. 2-oxo-4-methyl-3-carboxypentanoate decarboxylation, EC 2.6.1.42
   (2S)-2-isopropyl-3-oxosuccinate + H+ -> 4-methyl-2-oxopentanoate + carbon dioxide  (cytoplasm)
   Genes: YALI0F19910g
   Note: Reaction included due to orthology and bidirectional BLAST with S. cerevisiae gene, added by getModelFromHomology

189. 4-hydroxy-L-threonine synthase, EC 4.2.3.1
   H2O + 4-(phosphonooxy)-L-threonine -> phosphate + 4-hydroxy-L-threonine  (cytoplasm)
   Genes: YALI0F23221g
   Evidence: PMID 8082795
   Note: Reaction included due to bidirectional BLAST with S. cerevisiae gene, added by getModelFromHomology

190. acetyl-CoA C-acyltransferase (palmitoyl-CoA), EC 2.3.1.16
   3-oxooctadecanoyl-CoA + coenzyme A -> acetyl-CoA + palmitoyl-CoA  (peroxisome)
   Genes: YALI0E18568g
   Note: Reaction included due to orthology and bidirectional BLAST with S. cerevisiae gene, added by getModelFromHomology

191. citrate synthase, peroxisomal, EC 2.3.3.16
   acetyl-CoA + H2O + oxaloacetate -> coenzyme A + H+ + citrate  (peroxisome)
   Genes: YALI0E00638g or YALI0E02684g
   Evidence: PMID 10587442
   Note: Reaction included due to bidirectional BLAST with S. cerevisiae gene, added by getModelFromHomology

192. malate synthase, EC 2.3.3.9
   acetyl-CoA + glyoxylate + H2O -> (S)-malate + coenzyme A + H+  (peroxisome)
   Genes: YALI0D19140g or YALI0E15708g
   Evidence: PMID 11846793

193. malate dehydrogenase, peroxisomal, EC 1.1.1.37
   (S)-malate + NAD <-> H+ + NADH + oxaloacetate  (peroxisome)
   Genes: YALI0D16753g or YALI0E14190g
   Evidence: PMID 9175438
   Note: Reaction included due to bidirectional BLAST with S. cerevisiae gene, added by getModelFromHomology

194. aspartate transaminase, EC 2.6.1.1
   2-oxoglutarate + L-aspartate <-> L-glutamate + oxaloacetate  (peroxisome)
   Genes: YALI0B02178g or YALI0F29337g
   Evidence: PMID 9288922
   Note: Reaction included due to bidirectional BLAST with S. cerevisiae gene, added by getModelFromHomology

195. tyrosine transaminase, EC 2.6.1.1
   3-(4-hydroxyphenyl)pyruvate + L-glutamate -> 2-oxoglutarate + L-tyrosine  (peroxisome)
   Genes: YALI0B02178g or YALI0F29337g
   Note: Reaction included due to bidirectional BLAST with S. cerevisiae gene, added by getModelFromHomology

196. L-erythro-4-hydroxyglutamate:2-oxoglutarate aminotransferase, EC 2.6.1.1
   2-oxoglutarate + erythro-4-hydroxy-L-glutamic acid -> 4-hydroxy-2-oxoglutarate + L-glutamate  (peroxisome)
   Genes: YALI0B02178g or YALI0F29337g
   Note: Reaction included due to bidirectional BLAST with S. cerevisiae gene, added by getModelFromHomology

197. acyl-CoA oxidase (hexadecanoyl-CoA), EC 1.3.3.6
   oxygen + palmitoyl-CoA -> hexadec-2-enoyl-CoA + hydrogen peroxide  (peroxisome)
   Genes: YALI0D24750g

198. peroxisomal acyl-CoA thioesterase, EC 3.1.2.2
   H2O + palmitoyl-CoA -> coenzyme A + H+ + palmitate  (peroxisome)
   Genes: YALI0F14729g
   Evidence: PMID 10092594
   Note: Reaction included due to orthology with S. cerevisiae gene, added by getModelFromHomology

199. acetyl-CoA C-acyltransferase (tetracosanoyl-CoA), EC 2.3.1.16
   3-oxohexacosanoyl-CoA + coenzyme A -> acetyl-CoA + tetracosanoyl-CoA  (peroxisome)
   Genes: YALI0E18568g
   Note: Reaction included due to orthology and bidirectional BLAST with S. cerevisiae gene, added by getModelFromHomology

200. acyl-CoA oxidase (tetracosanoyl-CoA), EC 1.3.3.6
   oxygen + tetracosanoyl-CoA -> hydrogen peroxide + trans-tetracos-2-enoyl-CoA  (peroxisome)
   Genes: YALI0E32835g or YALI0E06567g or YALI0D24750g or YALI0C23859g or YALI0E27654g or YALI0F10857g
   Evidence: PMID 12697341
   Note: POX2, POX4, POX5

201. acetyl-CoA C-acyltransferase (myristoyl-CoA), EC 2.3.1.16
   3-oxopalmitoyl-CoA + coenzyme A -> acetyl-CoA + myristoyl-CoA  (peroxisome)
   Genes: YALI0E18568g
   Note: Reaction included due to orthology and bidirectional BLAST with S. cerevisiae gene, added by getModelFromHomology